One subsystem of akk_GCF_018847155.1 (Zhangjyfree/fast-mic-manuscript), a genome-scale metabolic model of an organism or community that the file does not name: 6 reactions and 5 genes.

reaction | equation | compartment | EC | gene rule | PMID
meso-2,6-diaminoheptanedioate carboxy-lyase (L-lysine-forming) | H+ + meso-2,6-Diaminopimelate => CO2 + L-Lysine | cytosol | 4.1.1.20 | NZ_CP072024_1_1037 | -
ATP:L-aspartate 4-phosphotransferase | ATP + L-Aspartate <=> ADP + 4-Phospho-L-aspartate | cytosol | 2.7.2.4 | NZ_CP072024_1_2147 | -
L-Aspartate-4-semialdehyde:NADP+ oxidoreductase (phosphorylating) | Phosphate + NADP + L-Aspartate4-semialdehyde <=> H+ + NADPH + 4-Phospho-L-aspartate | cytosol | 1.2.1.11 | NZ_CP072024_1_443 | -
L-Aspartate-4-semialdehyde hydro-lyase (adding pyruvate and cyclizing) | Pyruvate + L-Aspartate4-semialdehyde => H2O + H+ + (2S,4S)-4-Hydroxy-2,3,4,5-tetrahydrodipicolinate | cytosol | 4.3.3.7 | NZ_CP072024_1_323 | -
2,3,4,5-Tetrahydrodipicolinate:NAD+ oxidoreductase | H+ + NADH + (2S,4S)-4-Hydroxy-2,3,4,5-tetrahydrodipicolinate => H2O + NAD + tetrahydrodipicolinate | cytosol | 1.17.1.8 | NZ_CP072024_1_322 | -
2,3,4,5-Tetrahydrodipicolinate:NADP+ oxidoreductase | H+ + NADPH + (2S,4S)-4-Hydroxy-2,3,4,5-tetrahydrodipicolinate => H2O + NADP + tetrahydrodipicolinate | cytosol | 1.17.1.8 | NZ_CP072024_1_322 | -

Genes: NZ_CP072024_1_1037, NZ_CP072024_1_2147, NZ_CP072024_1_443, NZ_CP072024_1_323, NZ_CP072024_1_322

Subsystem: L-lysine biosynthesis II